One subsystem of m1GEM (ssbio/Alveolar-Macrophage), a genome-scale metabolic model of Homo sapiens: 17 reactions and 13 genes.

- (13Z)-eicosenoyl-CoA + FAD => FADH2 + trans,cis-2,13-eicosadienoyl-CoA in the mitochondria. MAR03240 (EC 1.3.8.7, 1.3.8.8, 1.3.8.9, 1.3.99.-), encoded by ACADVL or ACADL or ACADM.
- H2O + trans,cis-2,13-eicosadienoyl-CoA => 3(S)-hydroxy-13-cis-eicosenoyl-CoA in the mitochondria. MAR03241 (EC 4.2.1.17), encoded by HADHA and EHHADH and ECHS1.
- 3(S)-hydroxy-13-cis-eicosenoyl-CoA + NAD+ => 3-oxo-13-cis-eicosenoyl-CoA + H+ + NADH in the mitochondria. MAR03242 (EC 1.1.1.35, 1.1.1.211), encoded by HSD17B10 and HADHA and HADH.
- 3-oxo-13-cis-eicosenoyl-CoA + CoA => acetyl-CoA + cis-vaccenoyl-CoA in the mitochondria. MAR03243 (EC 2.3.1.16, 1.1.1.211), encoded by HADHA and HADHB and ACAA2.
- cis-vaccenoyl-CoA + FAD => FADH2 + trans,cis-octadeca-2,11-dienoyl-CoA in the mitochondria. MAR03244 (EC 1.3.8.7, 1.3.8.8, 1.3.8.9, 1.3.99.-), encoded by ACADVL or ACADL or ACADM.
- H2O + trans,cis-octadeca-2,11-dienoyl-CoA => (S)-3-hydroxy-11-cis-octadecenoyl-CoA in the mitochondria. MAR03245 (EC 4.2.1.17), encoded by HADHA and EHHADH and ECHS1.
- (S)-3-hydroxy-11-cis-octadecenoyl-CoA + NAD+ => 3-oxo-11-cis-octadecenoyl-CoA + H+ + NADH in the mitochondria. MAR03246 (EC 1.1.1.35, 1.1.1.211), encoded by HSD17B10 and HADHA and HADH.
- 3-oxo-11-cis-octadecenoyl-CoA + CoA => acetyl-CoA + palmitoleoyl-CoA in the mitochondria. MAR03247 (EC 2.3.1.16, 1.1.1.211), encoded by HADHA and HADHB and ACAA2.
- FAD + palmitoleoyl-CoA => FADH2 + trans,cis-hexadeca-2,9-dienoyl-CoA in the mitochondria. MAR03250 (EC 1.3.8.7, 1.3.8.8, 1.3.8.9, 1.3.99.-), encoded by ACADVL or ACADL or ACADM. PMID 1047780, 8973539, 11135616.
- H2O + trans,cis-hexadeca-2,9-dienoyl-CoA => (S)-3-hydroxypalmitoleoyl-CoA in the mitochondria. MAR03252 (EC 4.2.1.17), encoded by HADHA and EHHADH and ECHS1. PMID 9920399, 10407780, 9568246, 7923814.
- (S)-3-hydroxypalmitoleoyl-CoA + NAD+ => 3-oxopalmitoleoyl-CoA + H+ + NADH in the mitochondria. MAR03254 (EC 1.1.1.35, 1.1.1.211), encoded by HSD17B10 and HADHA and HADH. PMID 7923814, 8319713, 11427448, 9920399.
- 3-oxopalmitoleoyl-CoA + CoA => (7Z)-tetradecenoyl-CoA + acetyl-CoA in the mitochondria. MAR03256 (EC 2.3.1.16, 1.1.1.211), encoded by HADHA and HADHB and ACAA2. PMID 7923814, 9920399, 9568246.
- (7Z)-tetradecenoyl-CoA + FAD => FADH2 + trans,cis-myristo-2,7-dienoyl-CoA in the mitochondria. MAR03258 (EC 1.3.8.7, 1.3.8.8, 1.3.8.9, 1.3.99.-), encoded by ACADVL or ACADL or ACADM. PMID 1047780, 8973539, 11135616.
- H2O + trans,cis-myristo-2,7-dienoyl-CoA => cis-(3S)-hydroxytetradec-7-enoyl-CoA in the mitochondria. MAR03260 (EC 4.2.1.17), encoded by HADHA and EHHADH and ECHS1. PMID 9568246, 7923814, 9920399, 10407780.
- cis-(3S)-hydroxytetradec-7-enoyl-CoA + NAD+ => 3-oxomyrist-7-enoyl-CoA + H+ + NADH in the mitochondria. MAR03262 (EC 1.1.1.35, 1.1.1.211), encoded by HSD17B10 and HADHA and HADH. PMID 8319713, 11427448, 9920399, 7923814.
- 3-oxomyrist-7-enoyl-CoA + CoA => (5Z)-dodecenoyl-CoA + acetyl-CoA in the mitochondria. MAR03264 (EC 2.3.1.16, 1.1.1.211), encoded by HADHA and HADHB and ACAA2. PMID 9920399, 9568246, 7923814.
- (2E)-dodecenoyl-CoA <=> (5Z)-dodecenoyl-CoA in the mitochondria. 3-cis-Dodecenoyl-CoA delta3-cis-delta2-trans-isomerase (EC 5.3.3.8, 5.3.3.-), encoded by ECH1 or ECI1 or ECI2. PMID 8486162.

Subsystem: Beta oxidation of unsaturated fatty acids (n-7) (mitochondrial)